One subsystem of AGORA2 Salmonella enterica subsp enterica serovar Dublin str SL1438, a genome-scale metabolic model of Salmonella enterica subsp enterica serovar Dublin str SL1438, version 2.01: 5 reactions and 3 genes.

- 4-Hydroxymethylsalicylate + 2 H+ + NADH + O2 → 4-Hydroxymethylcatechol + CO2 + H2O + NAD+ in the cytosol. salicylate,NADH:oxygen oxidoreductase (EC 1.14.13.1), encoded by WP_000150106.1.
- 2 H+ + m-Cresotic acid + NADH + O2 → 4-Methylcatechol + CO2 + H2O + NAD+ in the cytosol. salicylate,NADH:oxygen oxidoreductase (EC 1.14.13.1), encoded by WP_000150106.1.
- 2-Methylnaphthalene + Fumarate → Naphthyl-2-methyl-succinic acid in the cytosol. Spore photoproduct lyase (EC 4.1.99.-), encoded by WP_001076978.1.
- Naphthyl-2-methyl-succinic acid + Succinyl-CoA ⇌ Naphthyl-2-methyl-succinyl-CoA + Succinate in the cytosol. Acetyl-CoA:acetoacetyl-CoA transferase, alpha subunit (EC 2.8.3.8) (EC 2.8.3.-), encoded by SEEDSL_RS34950 and SEEDSL_RS34950.
- 3-Methylsalicylate + 2 H+ + NADH + O2 → 3-Methylcatechol + CO2 + H2O + NAD+ in the cytosol. salicylate,NADH:oxygen oxidoreductase (EC 1.14.13.1), encoded by WP_000150106.1.

Genes: WP_000150106.1, WP_001076978.1, SEEDSL_RS34950

Subsystem: Naphthalene degradation